One subsystem of filtered-Reactions.tbl (DriesClose/Validation-PaRMMoSaHN), a genome-scale metabolic model of an organism or community that the file does not name: 44 reactions and 4 genes.

1. 2,5-dioxopentanoate:NADP+ 5-oxidoreductase, EC 1.2.1.3, 1.1.1.70
   H2O + NADP + 2,5-Dioxopentanoate <=> 2 H+ + 2-Oxoglutarate + NADPH  (cytosol)
   Genes: KDHFCO_12640

2. Acetaldehyde:NAD+ oxidoreductase, EC 1.2.1.3, 1.1.1.70
   H2O + NAD + Acetaldehyde => 2 H+ + NADH + Acetate  (cytosol)
   Genes: KDHFCO_12640

3. 3-aminopropanal:NAD+ oxidoreductase, EC 1.2.1.3, 1.1.1.70
   2 H+ + NADH + beta-Alanine <=> H2O + NAD + 3-Aminopropanal  (cytosol)
   Genes: KDHFCO_12640

4. D-Glyceraldehyde:NAD+ oxidoreductase, EC 1.2.1.3, 1.1.1.70
   H2O + NAD + D-Glyceraldehyde => 2 H+ + NADH + Glycerate  (cytosol)
   Genes: KDHFCO_12640

5. 4-Aminobutyraldehyde:NAD+ oxidoreductase, EC 1.2.1.3, 1.1.1.70
   H2O + NADP + 4-Aminobutanal => 2 H+ + NADPH + GABA  (cytosol)
   Genes: KDHFCO_12640

6. Tryptamine:oxygen oxidoreductase(deaminating)(flavin-containing), EC 1.4.3.4, 1.4.3.9
   H2O + O2 + Tryptamine => NH3 + H2O2 + Indoleacetaldehyde  (cytosol)
   Genes: KDHFCO_01180 or KDHFCO_08345 or KDHFCO_08350

7. Indole-3-acetaldehyde:NAD+ oxidoreductase, EC 1.2.1.3, 1.1.1.70
   H2O + NAD + Indoleacetaldehyde <=> 2 H+ + NADH + Indoleacetate  (cytosol)
   Genes: KDHFCO_12640

8. indole-3-ethanol:NADP+ oxidoreductase, EC 1.1.1.2
   NADP + Tryptophol <=> H+ + NADPH + Indoleacetaldehyde  (cytosol)
   Genes: KDHFCO_12640

9. Tyramine:oxygen oxidoreductase(deaminating)(flavin-containing), EC 1.4.3.4, 1.4.3.9
   H2O + O2 + Tyramine => NH3 + H2O2 + 4-Hydroxyphenylacetaldehyde  (cytosol)
   Genes: KDHFCO_01180 or KDHFCO_08345 or KDHFCO_08350

10. Aminoacetone:oxygen oxidoreductase(deaminating)(flavin-containing), EC 1.4.3.4, 1.4.3.9
   H2O + O2 + Aminoacetone => NH3 + H2O2 + 2-Oxopropanal  (cytosol)
   Genes: KDHFCO_01180 or KDHFCO_08345 or KDHFCO_08350

11. ALDEHYDE DEHYDROGENASE, EC 1.2.1.3, 1.1.1.70
   H2O + NAD + 2-Oxopropanal => 2 H+ + Pyruvate + NADH  (cytosol)
   Genes: KDHFCO_12640

12. 4-[(1R)-2-Amino-1-hydroxyethyl]-1,2-benzenediol:oxygen oxidoreductase(deaminating)(flavin-containing), EC 1.4.3.4, 1.4.3.9
   H2O + O2 + Arterenol => NH3 + H2O2 + 3,4-Dihydroxymandelaldehyde  (cytosol)
   Genes: KDHFCO_01180 or KDHFCO_08345 or KDHFCO_08350

13. 3,4-Dihydroxymandelaldehyde:NAD+ oxidoreductase, EC 1.2.1.3, 1.1.1.70
   H2O + NAD + 3,4-Dihydroxymandelaldehyde <=> 2 H+ + NADH + Dihydroxymandelic acid  (cytosol)
   Genes: KDHFCO_12640

14. 4-aminobutanal:NAD+ 1-oxidoreductase, EC 1.2.1.3, 1.1.1.70
   H2O + NAD + 4-Aminobutanal => 2 H+ + NADH + GABA  (cytosol)
   Genes: KDHFCO_12640

15. Phenethylamine:oxygen oxidoreductase (deaminating), EC 1.4.3.4, 1.4.3.9
   H2O + O2 + Phenethylamine => NH3 + H2O2 + alpha-Tolualdehyde  (cytosol)
   Genes: KDHFCO_01180 or KDHFCO_08345 or KDHFCO_08350

16. 5-Hydroxytryptamine:oxygen oxidoreductase(deaminating)(flavin-containing), EC 1.4.3.4, 1.4.3.9
   H2O + O2 + Serotonin => NH3 + H2O2 + 5-Hydroxyindoleacetaldehyde  (cytosol)
   Genes: KDHFCO_01180 or KDHFCO_08345 or KDHFCO_08350

17. 5-Hydroxyindoleacetaldehyde:NAD+ oxidoreductase, EC 1.2.1.3, 1.1.1.70
   H2O + NAD + 5-Hydroxyindoleacetaldehyde <=> 2 H+ + NADH + 5-Hydroxyindoleacetate  (cytosol)
   Genes: KDHFCO_12640

18. 4-[(1R)-1-Hydroxy-2-(methylamino)ethyl]-1,2-benzenediol:oxygen oxidoreductase(deaminating)(flavin-containing), EC 1.4.3.4, 1.4.3.9
   H2O + O2 + L-Adrenaline => H2O2 + Methanamine + 3,4-Dihydroxymandelaldehyde  (cytosol)
   Genes: KDHFCO_01180 or KDHFCO_08345 or KDHFCO_08350

19. 2-Propyn-1-al:NAD+ oxidoreductase, EC 1.2.1.3, 1.1.1.70
   H2O + NAD + 2-Propyn-1-al <=> 2 H+ + NADH + Propynoate  (cytosol)
   Genes: KDHFCO_12640

20. D-Glucuronolactone:NAD+ oxidoreductase, EC 1.2.1.3, 1.1.1.70
   2 H2O + NAD + Glucurone => 3 H+ + NADH + D-Glucarate  (cytosol)
   Genes: KDHFCO_12640

21. 4-Trimethylammoniobutanal:NAD+ 1-oxidoreductase, EC 1.2.1.3, 1.1.1.70
   H2O + NAD + 4-Trimethylammoniobutanal <=> 2 H+ + NADH + gamma-butyrobetaine  (cytosol)
   Genes: KDHFCO_12640

22. (S)-Methylmalonate semialdehyde:NAD+ oxidoreductase, EC 1.2.1.3, 1.1.1.70
   H2O + NAD + 3-Oxo-2-methylpropanoate <=> 2 H+ + NADH + Methylmalonate  (cytosol)
   Genes: KDHFCO_12640

23. N-Acetylputrescine:oxygen oxidoreductase(deaminating)(flavin-containing), EC 1.4.3.4, 1.4.3.9
   H2O + O2 + N-Acetylputrescine => NH3 + H2O2 + N4-Acetylaminobutanal  (cytosol)
   Genes: KDHFCO_01180 or KDHFCO_08345 or KDHFCO_08350

24. N4-Acetylaminobutanal:NAD+ oxidoreductase, EC 1.2.1.3, 1.1.1.70
   H2O + NAD + N4-Acetylaminobutanal <=> 2 H+ + NADH + 4-Acetamidobutanoate  (cytosol)
   Genes: KDHFCO_12640

25. Imidazole acetaldehyde:NAD+ oxidoreductase, EC 1.2.1.3, 1.1.1.70
   H2O + NAD + Imidazole acetaldehyde <=> 2 H+ + NADH + 4-Imidazoleacetate  (cytosol)
   Genes: KDHFCO_12640

26. 4-(2-Aminoethyl)-1,2-benzenediol:oxygen oxidoreductase(deaminating)(flavin-containing), EC 1.4.3.4, 1.4.3.9
   H2O + O2 + Dopamine => NH3 + H2O2 + Protocatechuatealdehyde  (cytosol)
   Genes: KDHFCO_01180 or KDHFCO_08345 or KDHFCO_08350

27. 3,4-Dihydroxyphenylacetaldehyde:NAD+ oxidoreductase, EC 1.2.1.3, 1.1.1.70
   H2O + NAD + Protocatechuatealdehyde <=> 2 H+ + NADH + Homoprotocatechuate  (cytosol)
   Genes: KDHFCO_12640

28. 3alpha,7alpha-Dihydroxy-5beta-cholestan-26-al:NAD+ oxidoreductase, EC 1.2.1.3, 1.1.1.70
   H2O + NAD + 3alpha,7alpha-Dihydroxy-5beta-cholestan-26-al <=> 2 H+ + NADH + 3alpha,7alpha-Dihydroxy-5beta-cholestanate  (cytosol)
   Genes: KDHFCO_12640

29. N-Methylhistamine:oxygen oxidoreductase (deaminating) (copper-containing), EC 1.4.3.4, 1.4.3.9
   H2O + O2 + 3-Methylhistamine => NH3 + H2O2 + Methylimidazoleacetaldehyde  (cytosol)
   Genes: KDHFCO_01180 or KDHFCO_08345 or KDHFCO_08350

30. 3-Methoxytyramine:oxygen oxidoreductase (deaminating) (copper-containing), EC 1.4.3.4, 1.4.3.9
   H2O + O2 + 3-Methoxytyramine => NH3 + H2O2 + 3-Methoxy-4-hydroxyphenylacetaldehyde  (cytosol)
   Genes: KDHFCO_01180 or KDHFCO_08345 or KDHFCO_08350

31. L-Normetanephrine:oxygen oxidoreductase (deaminating) (copper-containing), EC 1.4.3.4, 1.4.3.9
   H2O + O2 + L-Normetanephrine => NH3 + H2O2 + 3-Methoxy-4-hydroxyphenylglycolaldehyde  (cytosol)
   Genes: KDHFCO_01180 or KDHFCO_08345 or KDHFCO_08350

32. 3-Methoxy-4-hydroxyphenylglycolaldehyde:NAD+ oxidoreductase, EC 1.2.1.3, 1.1.1.70
   H2O + NAD + 3-Methoxy-4-hydroxyphenylglycolaldehyde <=> 2 H+ + NADH + Vanillylmandelic acid  (cytosol)
   Genes: KDHFCO_12640

33. L-Metanephrine:oxygen oxidoreductase (deaminating) (flavin-containing), EC 1.4.3.4, 1.4.3.9
   H2O + O2 + L-Metanephrine => H2O2 + Methanamine + 3-Methoxy-4-hydroxyphenylglycolaldehyde  (cytosol)
   Genes: KDHFCO_01180 or KDHFCO_08345 or KDHFCO_08350

34. 3-Hydroxykynurenamine:oxygen oxidoreductase(deaminating)(flavin-containing), EC 1.4.3.4, 1.4.3.9
   O2 + 3-Hydroxykynurenamine => NH3 + H2O2 + Quinoline-4,8-diol  (cytosol)
   Genes: KDHFCO_01180 or KDHFCO_08345 or KDHFCO_08350

35. 5-Hydroxykynurenamine:oxygen oxidoreductase(deaminating)(flavin-containing), EC 1.4.3.4, 1.4.3.9
   O2 + 5-Hydroxykynurenamine => NH3 + H2O2 + Quinoline-4,6-diol  (cytosol)
   Genes: KDHFCO_01180 or KDHFCO_08345 or KDHFCO_08350

36. Chloroacetaldehyde:NAD+ oxidoreductase, EC 1.2.1.3, 1.1.1.70
   H2O + NAD + 2-Chloroethanal <=> 2 H+ + NADH + Chloroacetic acid  (cytosol)
   Genes: KDHFCO_12640

37. Aldehyde:NAD+ oxidoreductase, EC 1.2.1.3, 1.1.1.70
   H2O + NAD + Perillaldehyde <=> 2 H+ + NADH + Perillic acid  (cytosol)
   Genes: KDHFCO_12640

38. 1-octanal dehydrogenase (NAD+), EC 1.2.1.3, 1.1.1.70
   H2O + NAD + octanal <=> 2 H+ + NADH + octanoate  (cytosol)
   Genes: KDHFCO_12640

39. fatty aldehyde dehydrogenase, EC 1.2.1.3, 1.1.1.70
   H2O + NAD + 1-Octanal <=> 2 H+ + NADH + octanoate  (cytosol)
   Genes: KDHFCO_12640

40. didemethylcitalopram:oxygen oxidoreductase(deaminating)(flavin-containing), EC 1.4.3.4, 1.4.3.9
   H2O + O2 + Didemethylcitalopram => NH3 + H2O2 + Citalopram aldehyde  (cytosol)
   Genes: KDHFCO_01180 or KDHFCO_08345 or KDHFCO_08350

41. Citalopram:oxygen oxidoreductase(deaminating)(flavin-containing), EC 1.4.3.4, 1.4.3.9
   H2O + O2 + Citalopram => H2O2 + Citalopram aldehyde + (CH3)2NH  (cytosol)
   Genes: KDHFCO_01180 or KDHFCO_08345 or KDHFCO_08350

42. Demethylcitalopram:oxygen oxidoreductase(deaminating)(flavin-containing), EC 1.4.3.4, 1.4.3.9
   H2O + O2 + Demethylcitalopram => H2O2 + Methanamine + Citalopram aldehyde  (cytosol)
   Genes: KDHFCO_01180 or KDHFCO_08345 or KDHFCO_08350

43. aldehyde dehydrogenase, putative / antiquitin, putative, EC 1.2.1.3, 1.1.1.70
   H2O + NADP + Acetaldehyde => 2 H+ + NADPH + Acetate  (cytosol)
   Genes: KDHFCO_12640

44. 3-Butyn-1-al:NAD+ oxidoreductase, EC 1.2.1.3, 1.1.1.70
   H2O + NAD + 3-Butyn-1-al <=> 2 H+ + NADH + 3-Butynoate  (cytosol)
   Genes: KDHFCO_12640

Subsystem: L-tryptophan degradation X (mammalian, via tryptamine)